NAD metabolism in Haemophilus influenzae PittHH
Subsystem of AGORA2 Haemophilus influenzae PittHH, a genome-scale metabolic model of Haemophilus influenzae PittHH, version 2.01. It holds 10 reactions and 4 genes.
Reactions are grouped by the subsystem they have in other AGORA2 strains.

- ATP + NAD+ → ADP + H+ + NADP+ in the cytoplasm. NAD Kinase (EC 2.7.1.23), encoded by CGSHIHH_RS03070.
- dTTP + NAD+ → dTDP + H+ + NADP+ in the cytoplasm. NAD kinase (dTTP) (EC 2.7.1.23), encoded by CGSHIHH_RS03070.
- phosphate + N-Ribosylnicotinamide ⇌ H+ + Nicotinamide + alpha-D-Ribose 1-phosphate in the cytoplasm. Purine-Nucleoside Phosphorylase (EC 2.4.2.-, 2.4.2.1), encoded by CGSHIHH_RS06340.
- H+ + Nicotinate + alpha-D-Ribose 1-phosphate ⇌ Nicotinate D-ribonucleoside + phosphate in the cytoplasm. nucleotide phosphatase (EC 2.4.2.1), encoded by CGSHIHH_RS06340.
- NAD+ + NADPH ⇌ NADH + NADP+ in the cytoplasm. NAD(P) transhydrogenase (B-specific) (EC 1.6.1.1), encoded by CGSHIHH_RS00105.
- ATP + Deamino-NAD+ + L-glutamine + H2O → AMP + L-glutamate + H+ + NAD+ + Diphosphate in the cytoplasm. NAD Synthase (Glutamine-Hydrolysing) (EC 6.3.5.1), no gene assigned.
- H+ + Nicotinate + 5-Phospho-alpha-D-ribose 1-diphosphate → Nicotinate D-ribonucleotide + Diphosphate in the cytoplasm. NAPRTase (EC 2.4.2.11), no gene assigned.
- ATP + H+ + Nicotinate D-ribonucleotide → Deamino-NAD+ + Diphosphate in the cytoplasm. Nicotinate-Nucleotide Adenylyltransferase (EC 2.7.7.1, 2.7.7.18), no gene assigned.
- 5,6-Dimethylbenzimidazole + Nicotinate D-ribonucleotide → N1-(5-Phospho-alpha-D-ribosyl)-5,6-dimethylbenzimidazole + H+ + Nicotinate in the cytoplasm. Nicotinate-nucleotide dimethylbenzimidazole phosphoribosyltransferase (EC 2.4.2.21), no gene assigned.
- H2O + Nicotinate D-ribonucleotide → Nicotinate D-ribonucleoside + phosphate in the cytoplasm. Nicotinate D-Ribonucleotide Phosphohydrolase (EC 3.1.3.-, 3.1.3.5), encoded by CGSHIHH_RS06015.